Transport in Saccharomyces cerevisiae S288C (part 4 of 43)
Subsystem of modelSCE_SOD (edkerk/pcSecYeastSpecies), a genome-scale metabolic model of Saccharomyces cerevisiae S288C. It holds 9744 reactions and 290 genes.
The model file names no subsystems; reactions are grouped by the subsystem or pathway that their identifiers have in BiGG, VMH, KEGG or MetaCyc, so a group may be only a fragment of its pathway.

- mannosylinositol phosphorylceramide B' (C26) [Golgi] + 1-phosphatidyl-1D-myo-inositol (1-16:1, 2-16:1) [Golgi membrane] => inositol phosphomannosylinositol phosphoceramide B' (C26) [Golgi] + diglyceride (1-16:1, 2-16:1) [Golgi membrane]. inositolphosphotransferase (PI (1-16:1, 2-16:1) MIPC-B' (C26)), encoded by IPT1 [YDR072C].
- mannosylinositol phosphorylceramide B (C24) [Golgi] + 1-phosphatidyl-1D-myo-inositol (1-16:1, 2-16:1) [Golgi membrane] => inositol phosphomannosylinositol phosphoceramide B (C24) [Golgi] + diglyceride (1-16:1, 2-16:1) [Golgi membrane]. inositolphosphotransferase (PI (1-16:1, 2-16:1) MIPC-B (C24)), encoded by IPT1 [YDR072C].
- mannosylinositol phosphorylceramide B (C26) [Golgi] + 1-phosphatidyl-1D-myo-inositol (1-16:1, 2-16:1) [Golgi membrane] => inositol phosphomannosylinositol phosphoceramide B (C26) [Golgi] + diglyceride (1-16:1, 2-16:1) [Golgi membrane]. inositolphosphotransferase (PI (1-16:1, 2-16:1) MIPC-B (C26)), encoded by IPT1 [YDR072C].
- mannosylinositol phosphorylceramide C (C24) [Golgi] + 1-phosphatidyl-1D-myo-inositol (1-16:1, 2-16:1) [Golgi membrane] => inositol phosphomannosylinositol phosphoceramide C (C24) [Golgi] + diglyceride (1-16:1, 2-16:1) [Golgi membrane]. inositolphosphotransferase (PI (1-16:1, 2-16:1) MIPC-C (C24)), encoded by IPT1 [YDR072C].
- mannosylinositol phosphorylceramide C (C26) [Golgi] + 1-phosphatidyl-1D-myo-inositol (1-16:1, 2-16:1) [Golgi membrane] => inositol phosphomannosylinositol phosphoceramide C (C26) [Golgi] + diglyceride (1-16:1, 2-16:1) [Golgi membrane]. inositolphosphotransferase (PI (1-16:1, 2-16:1) MIPC-C (C26)), encoded by IPT1 [YDR072C].
- mannosylinositol phosphorylceramide D (C24) [Golgi] + 1-phosphatidyl-1D-myo-inositol (1-16:1, 2-16:1) [Golgi membrane] => inositol phosphomannosylinositol phosphoceramide D (C24) [Golgi] + diglyceride (1-16:1, 2-16:1) [Golgi membrane]. inositolphosphotransferase (PI (1-16:1, 2-16:1) MIPC-D (C24)), encoded by IPT1 [YDR072C].
- mannosylinositol phosphorylceramide D (C26) [Golgi] + 1-phosphatidyl-1D-myo-inositol (1-16:1, 2-16:1) [Golgi membrane] => inositol phosphomannosylinositol phosphoceramide D (C26) [Golgi] + diglyceride (1-16:1, 2-16:1) [Golgi membrane]. inositolphosphotransferase (PI (1-16:1, 2-16:1) MIPC-D (C26)), encoded by IPT1 [YDR072C].
- ceramide-1 (C24) [Golgi] + 1-phosphatidyl-1D-myo-inositol (1-16:1, 2-16:1) [Golgi membrane] => inositol-P-ceramide A (C24) [Golgi] + diglyceride (1-16:1, 2-16:1) [Golgi membrane]. IPC synthase (PI (1-16:1, 2-16:1) ceramide-1 (C24)), encoded by KEI1 [YDR367W] and AUR1 [YKL004W].
- ceramide-1 (C26) [Golgi] + 1-phosphatidyl-1D-myo-inositol (1-16:1, 2-16:1) [Golgi membrane] => inositol-P-ceramide A (C26) [Golgi] + diglyceride (1-16:1, 2-16:1) [Golgi membrane]. IPC synthase (PI (1-16:1, 2-16:1) ceramide-1 (C26)), encoded by KEI1 [YDR367W] and AUR1 [YKL004W].
- ceramide-2 (C24) [Golgi] + 1-phosphatidyl-1D-myo-inositol (1-16:1, 2-16:1) [Golgi membrane] => inositol-P-ceramide B (C24) [Golgi] + diglyceride (1-16:1, 2-16:1) [Golgi membrane]. IPC synthase (PI (1-16:1, 2-16:1) ceramide-2 (C24)), encoded by KEI1 [YDR367W] and AUR1 [YKL004W].
- ceramide-2 (C26) [Golgi] + 1-phosphatidyl-1D-myo-inositol (1-16:1, 2-16:1) [Golgi membrane] => inositol-P-ceramide B (C26) [Golgi] + diglyceride (1-16:1, 2-16:1) [Golgi membrane]. IPC synthase (PI (1-16:1, 2-16:1) ceramide-2 (C26)), encoded by KEI1 [YDR367W] and AUR1 [YKL004W].
- ceramide-4 (C24) [Golgi] + 1-phosphatidyl-1D-myo-inositol (1-16:1, 2-16:1) [Golgi membrane] => inositol-P-ceramide D (C24) [Golgi] + diglyceride (1-16:1, 2-16:1) [Golgi membrane]. IPC synthase (PI (1-16:1, 2-16:1) ceramide-4 (C24)), encoded by KEI1 [YDR367W] and AUR1 [YKL004W].
- ceramide-4 (C26) [Golgi] + 1-phosphatidyl-1D-myo-inositol (1-16:1, 2-16:1) [Golgi membrane] => inositol-P-ceramide D (C26) [Golgi] + diglyceride (1-16:1, 2-16:1) [Golgi membrane]. IPC synthase (PI (1-16:1, 2-16:1) ceramide-4 (C26)), encoded by KEI1 [YDR367W] and AUR1 [YKL004W].
- 1-phosphatidyl-1D-myo-inositol (1-16:1, 2-16:1) [endoplasmic reticulum membrane] <=> 1-phosphatidyl-1D-myo-inositol (1-16:1, 2-16:1) [vacuolar membrane]. 1-phosphatidyl-1D-myo-inositol (1-16:1, 2-16:1) transport, ER membrane-vacuolar membrane, no gene assigned.
- 1-phosphatidyl-1D-myo-inositol (1-16:1, 2-16:1) [endoplasmic reticulum membrane] <=> 1-phosphatidyl-1D-myo-inositol (1-16:1, 2-16:1) [cell envelope]. 1-phosphatidyl-1D-myo-inositol (1-16:1, 2-16:1) transport, ER membrane-cell envelope, no gene assigned.
- 1-phosphatidyl-1D-myo-inositol (1-16:1, 2-16:1) [endoplasmic reticulum membrane] <=> 1-phosphatidyl-1D-myo-inositol (1-16:1, 2-16:1) [nucleus]. 1-phosphatidyl-1D-myo-inositol (1-16:1, 2-16:1) transport, ER membrane-nucleus, no gene assigned.
- 1-phosphatidyl-1D-myo-inositol (1-18:0, 2-16:1) [cytoplasm] <=> 1-phosphatidyl-1D-myo-inositol (1-18:0, 2-16:1) [endoplasmic reticulum membrane]. 1-phosphatidyl-1D-myo-inositol (1-18:0, 2-16:1) transport, cytoplasm-ER membrane, no gene assigned.
- 1-phosphatidyl-1D-myo-inositol (1-18:0, 2-16:1) [endoplasmic reticulum membrane] <=> 1-phosphatidyl-1D-myo-inositol (1-18:0, 2-16:1) [Golgi membrane]. 1-phosphatidyl-1D-myo-inositol (1-18:0, 2-16:1) transport, ER membrane-Golgi membrane, no gene assigned.
- mannosylinositol phosphorylceramide A (C24) [Golgi] + 1-phosphatidyl-1D-myo-inositol (1-18:0, 2-16:1) [Golgi membrane] => inositol phosphomannosylinositol phosphoceramide A (C24) [Golgi] + diglyceride (1-18:0, 2-16:1) [Golgi membrane]. inositolphosphotransferase (PI (1-18:0, 2-16:1) MIPC-A (C24)), encoded by IPT1 [YDR072C].
- mannosylinositol phosphorylceramide A (C26) [Golgi] + 1-phosphatidyl-1D-myo-inositol (1-18:0, 2-16:1) [Golgi membrane] => inositol phosphomannosylinositol phosphoceramide A (C26) [Golgi] + diglyceride (1-18:0, 2-16:1) [Golgi membrane]. inositolphosphotransferase (PI (1-18:0, 2-16:1) MIPC-A (C26)), encoded by IPT1 [YDR072C].
- mannosylinositol phosphorylceramide B' (C24) [Golgi] + 1-phosphatidyl-1D-myo-inositol (1-18:0, 2-16:1) [Golgi membrane] => inositol phosphomannosylinositol phosphoceramide B' (C24) [Golgi] + diglyceride (1-18:0, 2-16:1) [Golgi membrane]. inositolphosphotransferase (PI (1-18:0, 2-16:1) MIPC-B' (C24)), encoded by IPT1 [YDR072C].
- mannosylinositol phosphorylceramide B' (C26) [Golgi] + 1-phosphatidyl-1D-myo-inositol (1-18:0, 2-16:1) [Golgi membrane] => inositol phosphomannosylinositol phosphoceramide B' (C26) [Golgi] + diglyceride (1-18:0, 2-16:1) [Golgi membrane]. inositolphosphotransferase (PI (1-18:0, 2-16:1) MIPC-B' (C26)), encoded by IPT1 [YDR072C].
- mannosylinositol phosphorylceramide B (C24) [Golgi] + 1-phosphatidyl-1D-myo-inositol (1-18:0, 2-16:1) [Golgi membrane] => inositol phosphomannosylinositol phosphoceramide B (C24) [Golgi] + diglyceride (1-18:0, 2-16:1) [Golgi membrane]. inositolphosphotransferase (PI (1-18:0, 2-16:1) MIPC-B (C24)), encoded by IPT1 [YDR072C].
- mannosylinositol phosphorylceramide B (C26) [Golgi] + 1-phosphatidyl-1D-myo-inositol (1-18:0, 2-16:1) [Golgi membrane] => inositol phosphomannosylinositol phosphoceramide B (C26) [Golgi] + diglyceride (1-18:0, 2-16:1) [Golgi membrane]. inositolphosphotransferase (PI (1-18:0, 2-16:1) MIPC-B (C26)), encoded by IPT1 [YDR072C].
- mannosylinositol phosphorylceramide C (C24) [Golgi] + 1-phosphatidyl-1D-myo-inositol (1-18:0, 2-16:1) [Golgi membrane] => inositol phosphomannosylinositol phosphoceramide C (C24) [Golgi] + diglyceride (1-18:0, 2-16:1) [Golgi membrane]. inositolphosphotransferase (PI (1-18:0, 2-16:1) MIPC-C (C24)), encoded by IPT1 [YDR072C].
- mannosylinositol phosphorylceramide C (C26) [Golgi] + 1-phosphatidyl-1D-myo-inositol (1-18:0, 2-16:1) [Golgi membrane] => inositol phosphomannosylinositol phosphoceramide C (C26) [Golgi] + diglyceride (1-18:0, 2-16:1) [Golgi membrane]. inositolphosphotransferase (PI (1-18:0, 2-16:1) MIPC-C (C26)), encoded by IPT1 [YDR072C].
- mannosylinositol phosphorylceramide D (C24) [Golgi] + 1-phosphatidyl-1D-myo-inositol (1-18:0, 2-16:1) [Golgi membrane] => inositol phosphomannosylinositol phosphoceramide D (C24) [Golgi] + diglyceride (1-18:0, 2-16:1) [Golgi membrane]. inositolphosphotransferase (PI (1-18:0, 2-16:1) MIPC-D (C24)), encoded by IPT1 [YDR072C].
- mannosylinositol phosphorylceramide D (C26) [Golgi] + 1-phosphatidyl-1D-myo-inositol (1-18:0, 2-16:1) [Golgi membrane] => inositol phosphomannosylinositol phosphoceramide D (C26) [Golgi] + diglyceride (1-18:0, 2-16:1) [Golgi membrane]. inositolphosphotransferase (PI (1-18:0, 2-16:1) MIPC-D (C26)), encoded by IPT1 [YDR072C].
- ceramide-1 (C24) [Golgi] + 1-phosphatidyl-1D-myo-inositol (1-18:0, 2-16:1) [Golgi membrane] => inositol-P-ceramide A (C24) [Golgi] + diglyceride (1-18:0, 2-16:1) [Golgi membrane]. IPC synthase (PI (1-18:0, 2-16:1) ceramide-1 (C24)), encoded by KEI1 [YDR367W] and AUR1 [YKL004W].
- ceramide-1 (C26) [Golgi] + 1-phosphatidyl-1D-myo-inositol (1-18:0, 2-16:1) [Golgi membrane] => inositol-P-ceramide A (C26) [Golgi] + diglyceride (1-18:0, 2-16:1) [Golgi membrane]. IPC synthase (PI (1-18:0, 2-16:1) ceramide-1 (C26)), encoded by KEI1 [YDR367W] and AUR1 [YKL004W].
- ceramide-2 (C24) [Golgi] + 1-phosphatidyl-1D-myo-inositol (1-18:0, 2-16:1) [Golgi membrane] => inositol-P-ceramide B (C24) [Golgi] + diglyceride (1-18:0, 2-16:1) [Golgi membrane]. IPC synthase (PI (1-18:0, 2-16:1) ceramide-2 (C24)), encoded by KEI1 [YDR367W] and AUR1 [YKL004W].
- ceramide-2 (C26) [Golgi] + 1-phosphatidyl-1D-myo-inositol (1-18:0, 2-16:1) [Golgi membrane] => inositol-P-ceramide B (C26) [Golgi] + diglyceride (1-18:0, 2-16:1) [Golgi membrane]. IPC synthase (PI (1-18:0, 2-16:1) ceramide-2 (C26)), encoded by KEI1 [YDR367W] and AUR1 [YKL004W].
- ceramide-4 (C24) [Golgi] + 1-phosphatidyl-1D-myo-inositol (1-18:0, 2-16:1) [Golgi membrane] => inositol-P-ceramide D (C24) [Golgi] + diglyceride (1-18:0, 2-16:1) [Golgi membrane]. IPC synthase (PI (1-18:0, 2-16:1) ceramide-4 (C24)), encoded by KEI1 [YDR367W] and AUR1 [YKL004W].
- ceramide-4 (C26) [Golgi] + 1-phosphatidyl-1D-myo-inositol (1-18:0, 2-16:1) [Golgi membrane] => inositol-P-ceramide D (C26) [Golgi] + diglyceride (1-18:0, 2-16:1) [Golgi membrane]. IPC synthase (PI (1-18:0, 2-16:1) ceramide-4 (C26)), encoded by KEI1 [YDR367W] and AUR1 [YKL004W].
- 1-phosphatidyl-1D-myo-inositol (1-18:0, 2-16:1) [endoplasmic reticulum membrane] <=> 1-phosphatidyl-1D-myo-inositol (1-18:0, 2-16:1) [vacuolar membrane]. 1-phosphatidyl-1D-myo-inositol (1-18:0, 2-16:1) transport, ER membrane-vacuolar membrane, no gene assigned.
- 1-phosphatidyl-1D-myo-inositol (1-18:0, 2-16:1) [endoplasmic reticulum membrane] <=> 1-phosphatidyl-1D-myo-inositol (1-18:0, 2-16:1) [cell envelope]. 1-phosphatidyl-1D-myo-inositol (1-18:0, 2-16:1) transport, ER membrane-cell envelope, no gene assigned.
- 1-phosphatidyl-1D-myo-inositol (1-18:0, 2-16:1) [endoplasmic reticulum membrane] <=> 1-phosphatidyl-1D-myo-inositol (1-18:0, 2-16:1) [nucleus]. 1-phosphatidyl-1D-myo-inositol (1-18:0, 2-16:1) transport, ER membrane-nucleus, no gene assigned.
- 1-phosphatidyl-1D-myo-inositol (1-18:1, 2-16:1) [cytoplasm] <=> 1-phosphatidyl-1D-myo-inositol (1-18:1, 2-16:1) [endoplasmic reticulum membrane]. 1-phosphatidyl-1D-myo-inositol (1-18:1, 2-16:1) transport, cytoplasm-ER membrane, no gene assigned.
- 1-phosphatidyl-1D-myo-inositol (1-18:1, 2-16:1) [endoplasmic reticulum membrane] <=> 1-phosphatidyl-1D-myo-inositol (1-18:1, 2-16:1) [Golgi membrane]. 1-phosphatidyl-1D-myo-inositol (1-18:1, 2-16:1) transport, ER membrane-Golgi membrane, no gene assigned.
- mannosylinositol phosphorylceramide A (C24) [Golgi] + 1-phosphatidyl-1D-myo-inositol (1-18:1, 2-16:1) [Golgi membrane] => inositol phosphomannosylinositol phosphoceramide A (C24) [Golgi] + diglyceride (1-18:1, 2-16:1) [Golgi membrane]. inositolphosphotransferase (PI (1-18:1, 2-16:1) MIPC-A (C24)), encoded by IPT1 [YDR072C].
- mannosylinositol phosphorylceramide A (C26) [Golgi] + 1-phosphatidyl-1D-myo-inositol (1-18:1, 2-16:1) [Golgi membrane] => inositol phosphomannosylinositol phosphoceramide A (C26) [Golgi] + diglyceride (1-18:1, 2-16:1) [Golgi membrane]. inositolphosphotransferase (PI (1-18:1, 2-16:1) MIPC-A (C26)), encoded by IPT1 [YDR072C].
- mannosylinositol phosphorylceramide B' (C24) [Golgi] + 1-phosphatidyl-1D-myo-inositol (1-18:1, 2-16:1) [Golgi membrane] => inositol phosphomannosylinositol phosphoceramide B' (C24) [Golgi] + diglyceride (1-18:1, 2-16:1) [Golgi membrane]. inositolphosphotransferase (PI (1-18:1, 2-16:1) MIPC-B' (C24)), encoded by IPT1 [YDR072C].
- mannosylinositol phosphorylceramide B' (C26) [Golgi] + 1-phosphatidyl-1D-myo-inositol (1-18:1, 2-16:1) [Golgi membrane] => inositol phosphomannosylinositol phosphoceramide B' (C26) [Golgi] + diglyceride (1-18:1, 2-16:1) [Golgi membrane]. inositolphosphotransferase (PI (1-18:1, 2-16:1) MIPC-B' (C26)), encoded by IPT1 [YDR072C].
- mannosylinositol phosphorylceramide B (C24) [Golgi] + 1-phosphatidyl-1D-myo-inositol (1-18:1, 2-16:1) [Golgi membrane] => inositol phosphomannosylinositol phosphoceramide B (C24) [Golgi] + diglyceride (1-18:1, 2-16:1) [Golgi membrane]. inositolphosphotransferase (PI (1-18:1, 2-16:1) MIPC-B (C24)), encoded by IPT1 [YDR072C].
- mannosylinositol phosphorylceramide B (C26) [Golgi] + 1-phosphatidyl-1D-myo-inositol (1-18:1, 2-16:1) [Golgi membrane] => inositol phosphomannosylinositol phosphoceramide B (C26) [Golgi] + diglyceride (1-18:1, 2-16:1) [Golgi membrane]. inositolphosphotransferase (PI (1-18:1, 2-16:1) MIPC-B (C26)), encoded by IPT1 [YDR072C].
- mannosylinositol phosphorylceramide C (C24) [Golgi] + 1-phosphatidyl-1D-myo-inositol (1-18:1, 2-16:1) [Golgi membrane] => inositol phosphomannosylinositol phosphoceramide C (C24) [Golgi] + diglyceride (1-18:1, 2-16:1) [Golgi membrane]. inositolphosphotransferase (PI (1-18:1, 2-16:1) MIPC-C (C24)), encoded by IPT1 [YDR072C].
- mannosylinositol phosphorylceramide C (C26) [Golgi] + 1-phosphatidyl-1D-myo-inositol (1-18:1, 2-16:1) [Golgi membrane] => inositol phosphomannosylinositol phosphoceramide C (C26) [Golgi] + diglyceride (1-18:1, 2-16:1) [Golgi membrane]. inositolphosphotransferase (PI (1-18:1, 2-16:1) MIPC-C (C26)), encoded by IPT1 [YDR072C].
- mannosylinositol phosphorylceramide D (C24) [Golgi] + 1-phosphatidyl-1D-myo-inositol (1-18:1, 2-16:1) [Golgi membrane] => inositol phosphomannosylinositol phosphoceramide D (C24) [Golgi] + diglyceride (1-18:1, 2-16:1) [Golgi membrane]. inositolphosphotransferase (PI (1-18:1, 2-16:1) MIPC-D (C24)), encoded by IPT1 [YDR072C].
- mannosylinositol phosphorylceramide D (C26) [Golgi] + 1-phosphatidyl-1D-myo-inositol (1-18:1, 2-16:1) [Golgi membrane] => inositol phosphomannosylinositol phosphoceramide D (C26) [Golgi] + diglyceride (1-18:1, 2-16:1) [Golgi membrane]. inositolphosphotransferase (PI (1-18:1, 2-16:1) MIPC-D (C26)), encoded by IPT1 [YDR072C].
- ceramide-1 (C24) [Golgi] + 1-phosphatidyl-1D-myo-inositol (1-18:1, 2-16:1) [Golgi membrane] => inositol-P-ceramide A (C24) [Golgi] + diglyceride (1-18:1, 2-16:1) [Golgi membrane]. IPC synthase (PI (1-18:1, 2-16:1) ceramide-1 (C24)), encoded by KEI1 [YDR367W] and AUR1 [YKL004W].
- ceramide-1 (C26) [Golgi] + 1-phosphatidyl-1D-myo-inositol (1-18:1, 2-16:1) [Golgi membrane] => inositol-P-ceramide A (C26) [Golgi] + diglyceride (1-18:1, 2-16:1) [Golgi membrane]. IPC synthase (PI (1-18:1, 2-16:1) ceramide-1 (C26)), encoded by KEI1 [YDR367W] and AUR1 [YKL004W].
- ceramide-2 (C24) [Golgi] + 1-phosphatidyl-1D-myo-inositol (1-18:1, 2-16:1) [Golgi membrane] => inositol-P-ceramide B (C24) [Golgi] + diglyceride (1-18:1, 2-16:1) [Golgi membrane]. IPC synthase (PI (1-18:1, 2-16:1) ceramide-2 (C24)), encoded by KEI1 [YDR367W] and AUR1 [YKL004W].
- ceramide-2 (C26) [Golgi] + 1-phosphatidyl-1D-myo-inositol (1-18:1, 2-16:1) [Golgi membrane] => inositol-P-ceramide B (C26) [Golgi] + diglyceride (1-18:1, 2-16:1) [Golgi membrane]. IPC synthase (PI (1-18:1, 2-16:1) ceramide-2 (C26)), encoded by KEI1 [YDR367W] and AUR1 [YKL004W].
- ceramide-4 (C24) [Golgi] + 1-phosphatidyl-1D-myo-inositol (1-18:1, 2-16:1) [Golgi membrane] => inositol-P-ceramide D (C24) [Golgi] + diglyceride (1-18:1, 2-16:1) [Golgi membrane]. IPC synthase (PI (1-18:1, 2-16:1) ceramide-4 (C24)), encoded by KEI1 [YDR367W] and AUR1 [YKL004W].
- ceramide-4 (C26) [Golgi] + 1-phosphatidyl-1D-myo-inositol (1-18:1, 2-16:1) [Golgi membrane] => inositol-P-ceramide D (C26) [Golgi] + diglyceride (1-18:1, 2-16:1) [Golgi membrane]. IPC synthase (PI (1-18:1, 2-16:1) ceramide-4 (C26)), encoded by KEI1 [YDR367W] and AUR1 [YKL004W].
- 1-phosphatidyl-1D-myo-inositol (1-18:1, 2-16:1) [endoplasmic reticulum membrane] <=> 1-phosphatidyl-1D-myo-inositol (1-18:1, 2-16:1) [vacuolar membrane]. 1-phosphatidyl-1D-myo-inositol (1-18:1, 2-16:1) transport, ER membrane-vacuolar membrane, no gene assigned.
- 1-phosphatidyl-1D-myo-inositol (1-18:1, 2-16:1) [endoplasmic reticulum membrane] <=> 1-phosphatidyl-1D-myo-inositol (1-18:1, 2-16:1) [cell envelope]. 1-phosphatidyl-1D-myo-inositol (1-18:1, 2-16:1) transport, ER membrane-cell envelope, no gene assigned.
- 1-phosphatidyl-1D-myo-inositol (1-18:1, 2-16:1) [endoplasmic reticulum membrane] <=> 1-phosphatidyl-1D-myo-inositol (1-18:1, 2-16:1) [nucleus]. 1-phosphatidyl-1D-myo-inositol (1-18:1, 2-16:1) transport, ER membrane-nucleus, no gene assigned.
- 1-phosphatidyl-1D-myo-inositol (1-16:0, 2-18:1) [cytoplasm] <=> 1-phosphatidyl-1D-myo-inositol (1-16:0, 2-18:1) [endoplasmic reticulum membrane]. 1-phosphatidyl-1D-myo-inositol (1-16:0, 2-18:1) transport, cytoplasm-ER membrane, no gene assigned.
- 1-phosphatidyl-1D-myo-inositol (1-16:0, 2-18:1) [endoplasmic reticulum membrane] <=> 1-phosphatidyl-1D-myo-inositol (1-16:0, 2-18:1) [Golgi membrane]. 1-phosphatidyl-1D-myo-inositol (1-16:0, 2-18:1) transport, ER membrane-Golgi membrane, no gene assigned.
- mannosylinositol phosphorylceramide A (C24) [Golgi] + 1-phosphatidyl-1D-myo-inositol (1-16:0, 2-18:1) [Golgi membrane] => inositol phosphomannosylinositol phosphoceramide A (C24) [Golgi] + diglyceride (1-16:0, 2-18:1) [Golgi membrane]. inositolphosphotransferase (PI (1-16:0, 2-18:1) MIPC-A (C24)), encoded by IPT1 [YDR072C].
- mannosylinositol phosphorylceramide A (C26) [Golgi] + 1-phosphatidyl-1D-myo-inositol (1-16:0, 2-18:1) [Golgi membrane] => inositol phosphomannosylinositol phosphoceramide A (C26) [Golgi] + diglyceride (1-16:0, 2-18:1) [Golgi membrane]. inositolphosphotransferase (PI (1-16:0, 2-18:1) MIPC-A (C26)), encoded by IPT1 [YDR072C].
- mannosylinositol phosphorylceramide B' (C24) [Golgi] + 1-phosphatidyl-1D-myo-inositol (1-16:0, 2-18:1) [Golgi membrane] => inositol phosphomannosylinositol phosphoceramide B' (C24) [Golgi] + diglyceride (1-16:0, 2-18:1) [Golgi membrane]. inositolphosphotransferase (PI (1-16:0, 2-18:1) MIPC-B' (C24)), encoded by IPT1 [YDR072C].
- mannosylinositol phosphorylceramide B' (C26) [Golgi] + 1-phosphatidyl-1D-myo-inositol (1-16:0, 2-18:1) [Golgi membrane] => inositol phosphomannosylinositol phosphoceramide B' (C26) [Golgi] + diglyceride (1-16:0, 2-18:1) [Golgi membrane]. inositolphosphotransferase (PI (1-16:0, 2-18:1) MIPC-B' (C26)), encoded by IPT1 [YDR072C].
- mannosylinositol phosphorylceramide B (C24) [Golgi] + 1-phosphatidyl-1D-myo-inositol (1-16:0, 2-18:1) [Golgi membrane] => inositol phosphomannosylinositol phosphoceramide B (C24) [Golgi] + diglyceride (1-16:0, 2-18:1) [Golgi membrane]. inositolphosphotransferase (PI (1-16:0, 2-18:1) MIPC-B (C24)), encoded by IPT1 [YDR072C].
- mannosylinositol phosphorylceramide B (C26) [Golgi] + 1-phosphatidyl-1D-myo-inositol (1-16:0, 2-18:1) [Golgi membrane] => inositol phosphomannosylinositol phosphoceramide B (C26) [Golgi] + diglyceride (1-16:0, 2-18:1) [Golgi membrane]. inositolphosphotransferase (PI (1-16:0, 2-18:1) MIPC-B (C26)), encoded by IPT1 [YDR072C].
- mannosylinositol phosphorylceramide C (C24) [Golgi] + 1-phosphatidyl-1D-myo-inositol (1-16:0, 2-18:1) [Golgi membrane] => inositol phosphomannosylinositol phosphoceramide C (C24) [Golgi] + diglyceride (1-16:0, 2-18:1) [Golgi membrane]. inositolphosphotransferase (PI (1-16:0, 2-18:1) MIPC-C (C24)), encoded by IPT1 [YDR072C].
- mannosylinositol phosphorylceramide C (C26) [Golgi] + 1-phosphatidyl-1D-myo-inositol (1-16:0, 2-18:1) [Golgi membrane] => inositol phosphomannosylinositol phosphoceramide C (C26) [Golgi] + diglyceride (1-16:0, 2-18:1) [Golgi membrane]. inositolphosphotransferase (PI (1-16:0, 2-18:1) MIPC-C (C26)), encoded by IPT1 [YDR072C].
- mannosylinositol phosphorylceramide D (C24) [Golgi] + 1-phosphatidyl-1D-myo-inositol (1-16:0, 2-18:1) [Golgi membrane] => inositol phosphomannosylinositol phosphoceramide D (C24) [Golgi] + diglyceride (1-16:0, 2-18:1) [Golgi membrane]. inositolphosphotransferase (PI (1-16:0, 2-18:1) MIPC-D (C24)), encoded by IPT1 [YDR072C].
- mannosylinositol phosphorylceramide D (C26) [Golgi] + 1-phosphatidyl-1D-myo-inositol (1-16:0, 2-18:1) [Golgi membrane] => inositol phosphomannosylinositol phosphoceramide D (C26) [Golgi] + diglyceride (1-16:0, 2-18:1) [Golgi membrane]. inositolphosphotransferase (PI (1-16:0, 2-18:1) MIPC-D (C26)), encoded by IPT1 [YDR072C].
- ceramide-1 (C24) [Golgi] + 1-phosphatidyl-1D-myo-inositol (1-16:0, 2-18:1) [Golgi membrane] => inositol-P-ceramide A (C24) [Golgi] + diglyceride (1-16:0, 2-18:1) [Golgi membrane]. IPC synthase (PI (1-16:0, 2-18:1) ceramide-1 (C24)), encoded by KEI1 [YDR367W] and AUR1 [YKL004W].
- ceramide-1 (C26) [Golgi] + 1-phosphatidyl-1D-myo-inositol (1-16:0, 2-18:1) [Golgi membrane] => inositol-P-ceramide A (C26) [Golgi] + diglyceride (1-16:0, 2-18:1) [Golgi membrane]. IPC synthase (PI (1-16:0, 2-18:1) ceramide-1 (C26)), encoded by KEI1 [YDR367W] and AUR1 [YKL004W].
- ceramide-2 (C24) [Golgi] + 1-phosphatidyl-1D-myo-inositol (1-16:0, 2-18:1) [Golgi membrane] => inositol-P-ceramide B (C24) [Golgi] + diglyceride (1-16:0, 2-18:1) [Golgi membrane]. IPC synthase (PI (1-16:0, 2-18:1) ceramide-2 (C24)), encoded by KEI1 [YDR367W] and AUR1 [YKL004W].
- ceramide-2 (C26) [Golgi] + 1-phosphatidyl-1D-myo-inositol (1-16:0, 2-18:1) [Golgi membrane] => inositol-P-ceramide B (C26) [Golgi] + diglyceride (1-16:0, 2-18:1) [Golgi membrane]. IPC synthase (PI (1-16:0, 2-18:1) ceramide-2 (C26)), encoded by KEI1 [YDR367W] and AUR1 [YKL004W].
- ceramide-4 (C24) [Golgi] + 1-phosphatidyl-1D-myo-inositol (1-16:0, 2-18:1) [Golgi membrane] => inositol-P-ceramide D (C24) [Golgi] + diglyceride (1-16:0, 2-18:1) [Golgi membrane]. IPC synthase (PI (1-16:0, 2-18:1) ceramide-4 (C24)), encoded by KEI1 [YDR367W] and AUR1 [YKL004W].
- ceramide-4 (C26) [Golgi] + 1-phosphatidyl-1D-myo-inositol (1-16:0, 2-18:1) [Golgi membrane] => inositol-P-ceramide D (C26) [Golgi] + diglyceride (1-16:0, 2-18:1) [Golgi membrane]. IPC synthase (PI (1-16:0, 2-18:1) ceramide-4 (C26)), encoded by KEI1 [YDR367W] and AUR1 [YKL004W].
- 1-phosphatidyl-1D-myo-inositol (1-16:0, 2-18:1) [endoplasmic reticulum membrane] <=> 1-phosphatidyl-1D-myo-inositol (1-16:0, 2-18:1) [vacuolar membrane]. 1-phosphatidyl-1D-myo-inositol (1-16:0, 2-18:1) transport, ER membrane-vacuolar membrane, no gene assigned.
- 1-phosphatidyl-1D-myo-inositol (1-16:0, 2-18:1) [endoplasmic reticulum membrane] <=> 1-phosphatidyl-1D-myo-inositol (1-16:0, 2-18:1) [cell envelope]. 1-phosphatidyl-1D-myo-inositol (1-16:0, 2-18:1) transport, ER membrane-cell envelope, no gene assigned.
- 1-phosphatidyl-1D-myo-inositol (1-16:0, 2-18:1) [endoplasmic reticulum membrane] <=> 1-phosphatidyl-1D-myo-inositol (1-16:0, 2-18:1) [nucleus]. 1-phosphatidyl-1D-myo-inositol (1-16:0, 2-18:1) transport, ER membrane-nucleus, no gene assigned.
- 1-phosphatidyl-1D-myo-inositol (1-16:1, 2-18:1) [cytoplasm] <=> 1-phosphatidyl-1D-myo-inositol (1-16:1, 2-18:1) [endoplasmic reticulum membrane]. 1-phosphatidyl-1D-myo-inositol (1-16:1, 2-18:1) transport, cytoplasm-ER membrane, no gene assigned.
- 1-phosphatidyl-1D-myo-inositol (1-16:1, 2-18:1) [endoplasmic reticulum membrane] <=> 1-phosphatidyl-1D-myo-inositol (1-16:1, 2-18:1) [Golgi membrane]. 1-phosphatidyl-1D-myo-inositol (1-16:1, 2-18:1) transport, ER membrane-Golgi membrane, no gene assigned.
- mannosylinositol phosphorylceramide A (C24) [Golgi] + 1-phosphatidyl-1D-myo-inositol (1-16:1, 2-18:1) [Golgi membrane] => inositol phosphomannosylinositol phosphoceramide A (C24) [Golgi] + diglyceride (1-16:1, 2-18:1) [Golgi membrane]. inositolphosphotransferase (PI (1-16:1, 2-18:1) MIPC-A (C24)), encoded by IPT1 [YDR072C].
- mannosylinositol phosphorylceramide A (C26) [Golgi] + 1-phosphatidyl-1D-myo-inositol (1-16:1, 2-18:1) [Golgi membrane] => inositol phosphomannosylinositol phosphoceramide A (C26) [Golgi] + diglyceride (1-16:1, 2-18:1) [Golgi membrane]. inositolphosphotransferase (PI (1-16:1, 2-18:1) MIPC-A (C26)), encoded by IPT1 [YDR072C].
- mannosylinositol phosphorylceramide B' (C24) [Golgi] + 1-phosphatidyl-1D-myo-inositol (1-16:1, 2-18:1) [Golgi membrane] => inositol phosphomannosylinositol phosphoceramide B' (C24) [Golgi] + diglyceride (1-16:1, 2-18:1) [Golgi membrane]. inositolphosphotransferase (PI (1-16:1, 2-18:1) MIPC-B' (C24)), encoded by IPT1 [YDR072C].
- mannosylinositol phosphorylceramide B' (C26) [Golgi] + 1-phosphatidyl-1D-myo-inositol (1-16:1, 2-18:1) [Golgi membrane] => inositol phosphomannosylinositol phosphoceramide B' (C26) [Golgi] + diglyceride (1-16:1, 2-18:1) [Golgi membrane]. inositolphosphotransferase (PI (1-16:1, 2-18:1) MIPC-B' (C26)), encoded by IPT1 [YDR072C].
- mannosylinositol phosphorylceramide B (C24) [Golgi] + 1-phosphatidyl-1D-myo-inositol (1-16:1, 2-18:1) [Golgi membrane] => inositol phosphomannosylinositol phosphoceramide B (C24) [Golgi] + diglyceride (1-16:1, 2-18:1) [Golgi membrane]. inositolphosphotransferase (PI (1-16:1, 2-18:1) MIPC-B (C24)), encoded by IPT1 [YDR072C].
- mannosylinositol phosphorylceramide B (C26) [Golgi] + 1-phosphatidyl-1D-myo-inositol (1-16:1, 2-18:1) [Golgi membrane] => inositol phosphomannosylinositol phosphoceramide B (C26) [Golgi] + diglyceride (1-16:1, 2-18:1) [Golgi membrane]. inositolphosphotransferase (PI (1-16:1, 2-18:1) MIPC-B (C26)), encoded by IPT1 [YDR072C].
- mannosylinositol phosphorylceramide C (C24) [Golgi] + 1-phosphatidyl-1D-myo-inositol (1-16:1, 2-18:1) [Golgi membrane] => inositol phosphomannosylinositol phosphoceramide C (C24) [Golgi] + diglyceride (1-16:1, 2-18:1) [Golgi membrane]. inositolphosphotransferase (PI (1-16:1, 2-18:1) MIPC-C (C24)), encoded by IPT1 [YDR072C].
- mannosylinositol phosphorylceramide C (C26) [Golgi] + 1-phosphatidyl-1D-myo-inositol (1-16:1, 2-18:1) [Golgi membrane] => inositol phosphomannosylinositol phosphoceramide C (C26) [Golgi] + diglyceride (1-16:1, 2-18:1) [Golgi membrane]. inositolphosphotransferase (PI (1-16:1, 2-18:1) MIPC-C (C26)), encoded by IPT1 [YDR072C].
- mannosylinositol phosphorylceramide D (C24) [Golgi] + 1-phosphatidyl-1D-myo-inositol (1-16:1, 2-18:1) [Golgi membrane] => inositol phosphomannosylinositol phosphoceramide D (C24) [Golgi] + diglyceride (1-16:1, 2-18:1) [Golgi membrane]. inositolphosphotransferase (PI (1-16:1, 2-18:1) MIPC-D (C24)), encoded by IPT1 [YDR072C].
- mannosylinositol phosphorylceramide D (C26) [Golgi] + 1-phosphatidyl-1D-myo-inositol (1-16:1, 2-18:1) [Golgi membrane] => inositol phosphomannosylinositol phosphoceramide D (C26) [Golgi] + diglyceride (1-16:1, 2-18:1) [Golgi membrane]. inositolphosphotransferase (PI (1-16:1, 2-18:1) MIPC-D (C26)), encoded by IPT1 [YDR072C].
- ceramide-1 (C24) [Golgi] + 1-phosphatidyl-1D-myo-inositol (1-16:1, 2-18:1) [Golgi membrane] => inositol-P-ceramide A (C24) [Golgi] + diglyceride (1-16:1, 2-18:1) [Golgi membrane]. IPC synthase (PI (1-16:1, 2-18:1) ceramide-1 (C24)), encoded by KEI1 [YDR367W] and AUR1 [YKL004W].
- ceramide-1 (C26) [Golgi] + 1-phosphatidyl-1D-myo-inositol (1-16:1, 2-18:1) [Golgi membrane] => inositol-P-ceramide A (C26) [Golgi] + diglyceride (1-16:1, 2-18:1) [Golgi membrane]. IPC synthase (PI (1-16:1, 2-18:1) ceramide-1 (C26)), encoded by KEI1 [YDR367W] and AUR1 [YKL004W].
- ceramide-2 (C24) [Golgi] + 1-phosphatidyl-1D-myo-inositol (1-16:1, 2-18:1) [Golgi membrane] => inositol-P-ceramide B (C24) [Golgi] + diglyceride (1-16:1, 2-18:1) [Golgi membrane]. IPC synthase (PI (1-16:1, 2-18:1) ceramide-2 (C24)), encoded by KEI1 [YDR367W] and AUR1 [YKL004W].
- ceramide-2 (C26) [Golgi] + 1-phosphatidyl-1D-myo-inositol (1-16:1, 2-18:1) [Golgi membrane] => inositol-P-ceramide B (C26) [Golgi] + diglyceride (1-16:1, 2-18:1) [Golgi membrane]. IPC synthase (PI (1-16:1, 2-18:1) ceramide-2 (C26)), encoded by KEI1 [YDR367W] and AUR1 [YKL004W].
- ceramide-4 (C24) [Golgi] + 1-phosphatidyl-1D-myo-inositol (1-16:1, 2-18:1) [Golgi membrane] => inositol-P-ceramide D (C24) [Golgi] + diglyceride (1-16:1, 2-18:1) [Golgi membrane]. IPC synthase (PI (1-16:1, 2-18:1) ceramide-4 (C24)), encoded by KEI1 [YDR367W] and AUR1 [YKL004W].
- ceramide-4 (C26) [Golgi] + 1-phosphatidyl-1D-myo-inositol (1-16:1, 2-18:1) [Golgi membrane] => inositol-P-ceramide D (C26) [Golgi] + diglyceride (1-16:1, 2-18:1) [Golgi membrane]. IPC synthase (PI (1-16:1, 2-18:1) ceramide-4 (C26)), encoded by KEI1 [YDR367W] and AUR1 [YKL004W].
- 1-phosphatidyl-1D-myo-inositol (1-16:1, 2-18:1) [endoplasmic reticulum membrane] <=> 1-phosphatidyl-1D-myo-inositol (1-16:1, 2-18:1) [vacuolar membrane]. 1-phosphatidyl-1D-myo-inositol (1-16:1, 2-18:1) transport, ER membrane-vacuolar membrane, no gene assigned.
- 1-phosphatidyl-1D-myo-inositol (1-16:1, 2-18:1) [endoplasmic reticulum membrane] <=> 1-phosphatidyl-1D-myo-inositol (1-16:1, 2-18:1) [cell envelope]. 1-phosphatidyl-1D-myo-inositol (1-16:1, 2-18:1) transport, ER membrane-cell envelope, no gene assigned.
- 1-phosphatidyl-1D-myo-inositol (1-16:1, 2-18:1) [endoplasmic reticulum membrane] <=> 1-phosphatidyl-1D-myo-inositol (1-16:1, 2-18:1) [nucleus]. 1-phosphatidyl-1D-myo-inositol (1-16:1, 2-18:1) transport, ER membrane-nucleus, no gene assigned.
- 1-phosphatidyl-1D-myo-inositol (1-18:0, 2-18:1) [cytoplasm] <=> 1-phosphatidyl-1D-myo-inositol (1-18:0, 2-18:1) [endoplasmic reticulum membrane]. 1-phosphatidyl-1D-myo-inositol (1-18:0, 2-18:1) transport, cytoplasm-ER membrane, no gene assigned.
- 1-phosphatidyl-1D-myo-inositol (1-18:0, 2-18:1) [endoplasmic reticulum membrane] <=> 1-phosphatidyl-1D-myo-inositol (1-18:0, 2-18:1) [Golgi membrane]. 1-phosphatidyl-1D-myo-inositol (1-18:0, 2-18:1) transport, ER membrane-Golgi membrane, no gene assigned.
- mannosylinositol phosphorylceramide A (C24) [Golgi] + 1-phosphatidyl-1D-myo-inositol (1-18:0, 2-18:1) [Golgi membrane] => inositol phosphomannosylinositol phosphoceramide A (C24) [Golgi] + diglyceride (1-18:0, 2-18:1) [Golgi membrane]. inositolphosphotransferase (PI (1-18:0, 2-18:1) MIPC-A (C24)), encoded by IPT1 [YDR072C].
- mannosylinositol phosphorylceramide A (C26) [Golgi] + 1-phosphatidyl-1D-myo-inositol (1-18:0, 2-18:1) [Golgi membrane] => inositol phosphomannosylinositol phosphoceramide A (C26) [Golgi] + diglyceride (1-18:0, 2-18:1) [Golgi membrane]. inositolphosphotransferase (PI (1-18:0, 2-18:1) MIPC-A (C26)), encoded by IPT1 [YDR072C].
- mannosylinositol phosphorylceramide B' (C24) [Golgi] + 1-phosphatidyl-1D-myo-inositol (1-18:0, 2-18:1) [Golgi membrane] => inositol phosphomannosylinositol phosphoceramide B' (C24) [Golgi] + diglyceride (1-18:0, 2-18:1) [Golgi membrane]. inositolphosphotransferase (PI (1-18:0, 2-18:1) MIPC-B' (C24)), encoded by IPT1 [YDR072C].
- mannosylinositol phosphorylceramide B' (C26) [Golgi] + 1-phosphatidyl-1D-myo-inositol (1-18:0, 2-18:1) [Golgi membrane] => inositol phosphomannosylinositol phosphoceramide B' (C26) [Golgi] + diglyceride (1-18:0, 2-18:1) [Golgi membrane]. inositolphosphotransferase (PI (1-18:0, 2-18:1) MIPC-B' (C26)), encoded by IPT1 [YDR072C].
- mannosylinositol phosphorylceramide B (C24) [Golgi] + 1-phosphatidyl-1D-myo-inositol (1-18:0, 2-18:1) [Golgi membrane] => inositol phosphomannosylinositol phosphoceramide B (C24) [Golgi] + diglyceride (1-18:0, 2-18:1) [Golgi membrane]. inositolphosphotransferase (PI (1-18:0, 2-18:1) MIPC-B (C24)), encoded by IPT1 [YDR072C].
- mannosylinositol phosphorylceramide B (C26) [Golgi] + 1-phosphatidyl-1D-myo-inositol (1-18:0, 2-18:1) [Golgi membrane] => inositol phosphomannosylinositol phosphoceramide B (C26) [Golgi] + diglyceride (1-18:0, 2-18:1) [Golgi membrane]. inositolphosphotransferase (PI (1-18:0, 2-18:1) MIPC-B (C26)), encoded by IPT1 [YDR072C].
- mannosylinositol phosphorylceramide C (C24) [Golgi] + 1-phosphatidyl-1D-myo-inositol (1-18:0, 2-18:1) [Golgi membrane] => inositol phosphomannosylinositol phosphoceramide C (C24) [Golgi] + diglyceride (1-18:0, 2-18:1) [Golgi membrane]. inositolphosphotransferase (PI (1-18:0, 2-18:1) MIPC-C (C24)), encoded by IPT1 [YDR072C].
- mannosylinositol phosphorylceramide C (C26) [Golgi] + 1-phosphatidyl-1D-myo-inositol (1-18:0, 2-18:1) [Golgi membrane] => inositol phosphomannosylinositol phosphoceramide C (C26) [Golgi] + diglyceride (1-18:0, 2-18:1) [Golgi membrane]. inositolphosphotransferase (PI (1-18:0, 2-18:1) MIPC-C (C26)), encoded by IPT1 [YDR072C].
- mannosylinositol phosphorylceramide D (C24) [Golgi] + 1-phosphatidyl-1D-myo-inositol (1-18:0, 2-18:1) [Golgi membrane] => inositol phosphomannosylinositol phosphoceramide D (C24) [Golgi] + diglyceride (1-18:0, 2-18:1) [Golgi membrane]. inositolphosphotransferase (PI (1-18:0, 2-18:1) MIPC-D (C24)), encoded by IPT1 [YDR072C].
- mannosylinositol phosphorylceramide D (C26) [Golgi] + 1-phosphatidyl-1D-myo-inositol (1-18:0, 2-18:1) [Golgi membrane] => inositol phosphomannosylinositol phosphoceramide D (C26) [Golgi] + diglyceride (1-18:0, 2-18:1) [Golgi membrane]. inositolphosphotransferase (PI (1-18:0, 2-18:1) MIPC-D (C26)), encoded by IPT1 [YDR072C].
- ceramide-1 (C24) [Golgi] + 1-phosphatidyl-1D-myo-inositol (1-18:0, 2-18:1) [Golgi membrane] => inositol-P-ceramide A (C24) [Golgi] + diglyceride (1-18:0, 2-18:1) [Golgi membrane]. IPC synthase (PI (1-18:0, 2-18:1) ceramide-1 (C24)), encoded by KEI1 [YDR367W] and AUR1 [YKL004W].
- ceramide-1 (C26) [Golgi] + 1-phosphatidyl-1D-myo-inositol (1-18:0, 2-18:1) [Golgi membrane] => inositol-P-ceramide A (C26) [Golgi] + diglyceride (1-18:0, 2-18:1) [Golgi membrane]. IPC synthase (PI (1-18:0, 2-18:1) ceramide-1 (C26)), encoded by KEI1 [YDR367W] and AUR1 [YKL004W].
- ceramide-2 (C24) [Golgi] + 1-phosphatidyl-1D-myo-inositol (1-18:0, 2-18:1) [Golgi membrane] => inositol-P-ceramide B (C24) [Golgi] + diglyceride (1-18:0, 2-18:1) [Golgi membrane]. IPC synthase (PI (1-18:0, 2-18:1) ceramide-2 (C24)), encoded by KEI1 [YDR367W] and AUR1 [YKL004W].
- ceramide-2 (C26) [Golgi] + 1-phosphatidyl-1D-myo-inositol (1-18:0, 2-18:1) [Golgi membrane] => inositol-P-ceramide B (C26) [Golgi] + diglyceride (1-18:0, 2-18:1) [Golgi membrane]. IPC synthase (PI (1-18:0, 2-18:1) ceramide-2 (C26)), encoded by KEI1 [YDR367W] and AUR1 [YKL004W].
- ceramide-4 (C24) [Golgi] + 1-phosphatidyl-1D-myo-inositol (1-18:0, 2-18:1) [Golgi membrane] => inositol-P-ceramide D (C24) [Golgi] + diglyceride (1-18:0, 2-18:1) [Golgi membrane]. IPC synthase (PI (1-18:0, 2-18:1) ceramide-4 (C24)), encoded by KEI1 [YDR367W] and AUR1 [YKL004W].
- ceramide-4 (C26) [Golgi] + 1-phosphatidyl-1D-myo-inositol (1-18:0, 2-18:1) [Golgi membrane] => inositol-P-ceramide D (C26) [Golgi] + diglyceride (1-18:0, 2-18:1) [Golgi membrane]. IPC synthase (PI (1-18:0, 2-18:1) ceramide-4 (C26)), encoded by KEI1 [YDR367W] and AUR1 [YKL004W].
- 1-phosphatidyl-1D-myo-inositol (1-18:0, 2-18:1) [endoplasmic reticulum membrane] <=> 1-phosphatidyl-1D-myo-inositol (1-18:0, 2-18:1) [vacuolar membrane]. 1-phosphatidyl-1D-myo-inositol (1-18:0, 2-18:1) transport, ER membrane-vacuolar membrane, no gene assigned.
- 1-phosphatidyl-1D-myo-inositol (1-18:0, 2-18:1) [endoplasmic reticulum membrane] <=> 1-phosphatidyl-1D-myo-inositol (1-18:0, 2-18:1) [cell envelope]. 1-phosphatidyl-1D-myo-inositol (1-18:0, 2-18:1) transport, ER membrane-cell envelope, no gene assigned.
- 1-phosphatidyl-1D-myo-inositol (1-18:0, 2-18:1) [endoplasmic reticulum membrane] <=> 1-phosphatidyl-1D-myo-inositol (1-18:0, 2-18:1) [nucleus]. 1-phosphatidyl-1D-myo-inositol (1-18:0, 2-18:1) transport, ER membrane-nucleus, no gene assigned.
- 1-phosphatidyl-1D-myo-inositol (1-18:1, 2-18:1) [cytoplasm] <=> 1-phosphatidyl-1D-myo-inositol (1-18:1, 2-18:1) [endoplasmic reticulum membrane]. 1-phosphatidyl-1D-myo-inositol (1-18:1, 2-18:1) transport, cytoplasm-ER membrane, no gene assigned.
- 1-phosphatidyl-1D-myo-inositol (1-18:1, 2-18:1) [endoplasmic reticulum membrane] <=> 1-phosphatidyl-1D-myo-inositol (1-18:1, 2-18:1) [Golgi membrane]. 1-phosphatidyl-1D-myo-inositol (1-18:1, 2-18:1) transport, ER membrane-Golgi membrane, no gene assigned.
- mannosylinositol phosphorylceramide A (C24) [Golgi] + 1-phosphatidyl-1D-myo-inositol (1-18:1, 2-18:1) [Golgi membrane] => inositol phosphomannosylinositol phosphoceramide A (C24) [Golgi] + diglyceride (1-18:1, 2-18:1) [Golgi membrane]. inositolphosphotransferase (PI (1-18:1, 2-18:1) MIPC-A (C24)), encoded by IPT1 [YDR072C].
- mannosylinositol phosphorylceramide A (C26) [Golgi] + 1-phosphatidyl-1D-myo-inositol (1-18:1, 2-18:1) [Golgi membrane] => inositol phosphomannosylinositol phosphoceramide A (C26) [Golgi] + diglyceride (1-18:1, 2-18:1) [Golgi membrane]. inositolphosphotransferase (PI (1-18:1, 2-18:1) MIPC-A (C26)), encoded by IPT1 [YDR072C].
- mannosylinositol phosphorylceramide B' (C24) [Golgi] + 1-phosphatidyl-1D-myo-inositol (1-18:1, 2-18:1) [Golgi membrane] => inositol phosphomannosylinositol phosphoceramide B' (C24) [Golgi] + diglyceride (1-18:1, 2-18:1) [Golgi membrane]. inositolphosphotransferase (PI (1-18:1, 2-18:1) MIPC-B' (C24)), encoded by IPT1 [YDR072C].
- mannosylinositol phosphorylceramide B' (C26) [Golgi] + 1-phosphatidyl-1D-myo-inositol (1-18:1, 2-18:1) [Golgi membrane] => inositol phosphomannosylinositol phosphoceramide B' (C26) [Golgi] + diglyceride (1-18:1, 2-18:1) [Golgi membrane]. inositolphosphotransferase (PI (1-18:1, 2-18:1) MIPC-B' (C26)), encoded by IPT1 [YDR072C].